# De Novo Triacylglycerol Biosynthesis TG(15:0/18:0/18:3(6Z,9Z,12Z)) (SMP0088838, PW089857)

Organism: Rattus norvegicus
Category: Metabolic

## Summary
A triglyceride (TG, triacylglycerol, TAG, or triacylglyceride) is an ester derived from glycerol and three fatty acids. Triglycerides are the main constituents of body fat in humans and other animals, as well as vegetable fat. They are also present in the blood to enable the bidirectional transference of adipose fat and blood glucose from the liver, and are a major component of human skin oils (Wikipedia). De novo biosynthesis of triglycerides is also known as the phosphatidic acid pathway, and it is mainly associated with the liver and adipose tissue. All membrane-localized enzymes are coloured dark green in the image. First, dihydroxyacetone phosphate (or glycerone phosphate) from glycolysis is used by the cytosolic enzyme glycerol-3-phosphate dehydrogenase [NAD(+)] to synthesize sn-glycerol 3-phosphate. Second, the mitochondrial outer membrane enzyme glycerol-3-phosphate acyltransferase esterifies an acyl-group to the sn-1 position of sn-glycerol 3-phosphate to form 1-acyl-sn-glycerol 3-phosphate (lysophosphatidic acid or LPA). The next three steps are localized to the endoplasmic reticulum membrane. The enzyme 1-acyl-sn-glycerol-3-phosphate acyltransferase converts LPA into phosphatidic acid (1,2-diacyl-sn-glycerol 3-phosphate) by esterifying an acyl-group to the sn-2 position of the glycerol backbone. Next, magnesium-dependent phosphatidate phosphatase catalyzes the conversion of phosphatidic acid into diacylglycerol. Last, the enzyme diacylglycerol O-acyltransferase synthesizes triacylglycerol from diacylglycerol and a fatty acyl-CoA.

## Steps
1. NADH + Dihydroxyacetone phosphate + Hydrogen Ion => NAD + Glycerol 3-phosphate; enzyme: Glycerol-3-phosphate dehydrogenase [NAD(+)], cytoplasmic (Gpd1l)
2. Pentadecanoyl-CoA + Glycerol 3-phosphate => Coenzyme A + LPA(15:0/0:0); enzyme: Glycerol-3-phosphate acyltransferase 2, mitochondrial (Gpat2)
3. Transport: LPA(15:0/0:0) [Mitochondrial Outer Membrane] => LPA(15:0/0:0) [Endoplasmic Reticulum Membrane]
4. Stearoyl-CoA + LPA(15:0/0:0) => Coenzyme A + PA(15:0/18:0); enzyme: 1-acylglycerol-3-phosphate O-acyltransferase 1
5. PA(15:0/18:0) + Water => DG(15:0/18:0/0:0) + Phosphate; enzyme: Lipin 2
6. DG(15:0/18:0/0:0) + gamma-Linolenoyl-CoA => Coenzyme A + TG(15:0/18:0/18:3(6Z,9Z,12Z)); enzyme: Diacylglycerol O-acyltransferase (Dgat1)

## Linked pathways
Glycolysis via Dihydroxyacetone phosphate

## Proteins
Glycerol-3-phosphate dehydrogenase [NAD(+)] (Gpd1l, D3ZAP9); Glycerol-3-phosphate acyltransferase 2, mitochondrial (Gpat2, D3ZI76); 1-acylglycerol-3-phosphate O-acyltransferase 1; Lipin 2; Diacylglycerol O-acyltransferase 1 (Dgat1, Q9ERM3)

## Metabolites
Coenzyme A; DG(15:0/18:0/0:0); Dihydroxyacetone phosphate; Glycerol 3-phosphate; Hydrogen Ion; LPA(15:0/0:0); NAD; NADH; PA(15:0/18:0); Pentadecanoyl-CoA; Phosphate; Stearoyl-CoA; TG(15:0/18:0/18:3(6Z,9Z,12Z)); Water; gamma-Linolenoyl-CoA